# Cardiolipin Biosynthesis CL(18:2(9Z,12Z)/18:0/16:0/22:6(4Z,7Z,10Z,13Z,16Z,19Z)) (SMP0294987)

Organism: Mus musculus
Category: Metabolite Pathway / Metabolic

## Description
Cardiolipin (CL) is an important component of the inner mitochondrial membrane where it constitutes about 20% of the total lipid composition. It is essential for the optimal function of numerous enzymes that are involved in mitochondrial energy metabolism (Wikipedia). Cardiolipin biosynthesis occurs mainly in the mitochondria, but there also exists an alternative synthesis route for CDP-diacylglycerol that takes place in the endoplasmic reticulum. This second route may supplement this pathway. All membrane-localized enzymes are coloured dark green in the image. First, dihydroxyacetone phosphate (or glycerone phosphate) from glycolysis is used by the cytosolic enzyme glycerol-3-phosphate dehydrogenase [NAD(+)] to synthesize sn-glycerol 3-phosphate. Second, the mitochondrial outer membrane enzyme glycerol-3-phosphate acyltransferase esterifies an acyl-group to the sn-1 position of sn-glycerol 3-phosphate to form 1-acyl-sn-glycerol 3-phosphate (lysophosphatidic acid or LPA). Third, the enzyme 1-acyl-sn-glycerol-3-phosphate acyltransferase converts LPA into phosphatidic acid (PA or 1,2-diacyl-sn-glycerol 3-phosphate) by esterifying an acyl-group to the sn-2 position of the glycerol backbone. PA is then transferred to the inner mitochondrial membrane to continue cardiolipin synthesis. Fourth, magnesium-dependent phosphatidate cytidylyltransferase catalyzes the conversion of PA into CDP-diacylglycerol. Fifth, CDP-diacylglycerol--glycerol-3-phosphate 3-phosphatidyltransferase synthesizes phosphatidylglycerophosphate (PGP). Sixth, phosphatidylglycerophosphatase and protein-tyrosine phosphatase dephosphorylates PGP to form phosphatidylglycerol (PG). Last, cardiolipin synthase catalyzes the synthesis of cardiolipin by transferring a phosphatidyl group from a second CDP-diacylglycerol to PG. It requires a divalent metal cation cofactor.

## References
PMID 3027100, PMID 3755721, PMID 3015943, PMID 1721057, PMID 16682971, PMID 16141072